One subsystem of 2025-01-21-mbm-glucose-gf (C-CoMP-STC/GEM-mit1002), a genome-scale metabolic model of an organism or community that the file does not name: 7 reactions and 4 genes.
The model file names no subsystems; reactions are grouped by the subsystem or pathway that their identifiers have in BiGG, VMH, KEGG or MetaCyc, so a group may be only a fragment of its pathway.

reaction | equation | compartment | EC | gene rule | PMID
thiosulfate:cyanide sulfurtranserase | HCN + H2S2O3 <=> H+ + Sulfite + Thiocyanate | cytosol | 2.8.1.1 | 61_gene | -
hydrogen-sulfide:NADP+ oxidoreductase | 3 NADPH + 3 H+ + Sulfite => 3 H2O + 3 NADP + H2S | cytosol | 1.8.1.2, 1.8.2.2 | - | -
L-homocysteine hydrogen-sulfide-lyase (deaminating; 2-oxobutanoate-forming) | NH3 + H+ + 2-Oxobutyrate + H2S => H2O + Homocysteine | cytosol | 4.4.1.2 | - | -
3'-Phospho-5'-adenylyl sulfate 3'-phosphohydrolase | H2O + 3-phosphoadenylylsulfate => Phosphate + APS | cytosol | 3.1.3.7 | 3872_gene | -
AMP,sulfite:acceptor oxidoreductase (adenosine-5'-phosphosulfate-forming) | APS + FADH2 => FAD + AMP + 2 H+ + Sulfite | cytosol | 1.8.99.2 | - | -
adenosine 3',5'-bisphosphate,sulfite:oxidized-thioredoxin oxidoreductase (3'-phosphoadenosine-5'-phosphosulfate -forming) | 3-phosphoadenylylsulfate + trdrd => Adenosine 3-5-bisphosphate + H+ + Sulfite + trdox | cytosol | 1.8.4.8 | 500_gene and 1266_gene | -
Adenylylsulfate sulfohydrolase | AMP + Sulfate + 2 H+ => H2O + APS | cytosol | 3.6.2.1 | - | -

Genes: 61_gene, 3872_gene, 500_gene, 1266_gene

Subsystem: Sulfur metabolism